. (ModelSEED/MicrobiomeNotebooks): Reactions with no subsystem (part 2 of 2)
Organism: Veillonella dispar ATCC 17748
206 reactions and 176 genes.

reaction | equation | compartment | EC | gene rule | PMID
7-methyl-3-hydroxy-octanoyl-ACP hydro-lyase | 7-methyl-3-hydroxy-octanoyl-ACP ⇌ H2O + 7-methyl-trans-oct-2-enoyl-ACP | cytosol | 4.2.1.0 | NBPJEL_06950 | -
aldehyde dehydrogenase (aminoacetaldehyde, NAD) | H2O + NAD + Aminoacetaldehyde → NADH + Glycine + 2 H+ | cytosol | - | NBPJEL_07385 | -
aminopeptidase | H2O + Ala-Leu → L-Alanine + L-Leucine | cytosol | 3.4.13.18 | NBPJEL_07870 or NBPJEL_05095 | -
FACOAL170(anteiso) | ATP + CoA + fa12 → PPi + AMP + fa12coa | cytosol | 6.2.1.3 | NBPJEL_06355 | -
14-methyl-3-oxo-pentadecanoyl-ACP:NADP+ oxidoreductase | NADPH + H+ + 14-methyl-3-oxo-pentadecanoyl-ACP ⇌ NADP + 14-methyl-3-hydroxy-pentadecanoyl-ACP | cytosol | 1.1.1.0 | NBPJEL_06115 | -
fumarate reductase | Fumarate + 2-Demethylmenaquinol 8 ⇌ Succinate + 2-Demethylmenaquinone 8 | cytosol | 1.3.99.1 | NBPJEL_09255 and NBPJEL_09260 | -
fumarate reductase | Fumarate + Menaquinol 8 ⇌ Succinate + Menaquinone 8 | cytosol | 1.3.99.1 | NBPJEL_09255 and NBPJEL_09260 | -
dihydroorotic acid (menaquinone-8) | S-Dihydroorotate + Menaquinone 8 → Orotate + Menaquinol 8 | cytosol | 1.3.3.1 | NBPJEL_06795 | -
L-Lactate dehydrogenase (menaquinone) | L-Lactate + Menaquinone 8 → Pyruvate + Menaquinol 8 | cytosol | 1.1.2.3 | NBPJEL_07130 | -
polyphosphate kinase | ATP + Phosphate ⇌ ADP + PPi | cytosol | 2.7.4.1 | NBPJEL_06515 | -
6-methyl-3-oxo-octanoyl-ACP:NADP+ oxidoreductase | NADPH + H+ + 6-methyl-3-oxo-octanoyl-ACP ⇌ NADP + 6-methyl-3-hydroxy-octanoyl-ACP | cytosol | 1.1.1.0 | NBPJEL_06115 | -
phosphatidylglycerol phosphate phosphatase (n-C18:0) | H2O + Phosphatidylglycerophosphate dioctadecanoyl → Phosphate + H+ + Phosphatidylglycerol dioctadecanoyl | cytosol | 3.1.3.27 | NBPJEL_09355 | -
aldehyde dehydrogenase (glyoxylate, NAD) | H2O + NAD + Glyoxalate ⇌ NADH + 2 H+ + Oxalate | cytosol | - | NBPJEL_07385 | -
phosphatidylglycerol phosphate phosphatase (n-C14:1) | H2O + Phosphatidylglycerophosphate ditetradec-7-enoyl → Phosphate + H+ + Phosphatidylglycerol ditetradec-7-enoyl | cytosol | 3.1.3.27 | NBPJEL_09355 | -
isoheptadecanoyl-Phosphatidylglycerophosphate phosphohydrolase | H2O + Diisoheptadecanoylphosphatidylglycerophosphate → Phosphate + H+ + Diisoheptadecanoylphosphatidylglycerol | cytosol | 3.1.3.27 | NBPJEL_09355 | -
CDP-diacylglycerol synthetase (n-C16:1) | CTP + 1,2-dihexadec-9-enoyl-sn-glycerol 3-phosphate → PPi + H+ + CDP-1,2-dihexadec-9-enoylglycerol | cytosol | 2.7.7.41 | NBPJEL_05345 | -
anteisopentadecanoyl-phosphatidate cytidylyltransferase | CTP + 1,2-dianteisopentadecanoyl-sn-glycerol 3-phosphate → PPi + H+ + CDP-1,2-dianteisopentadecanoylglycerol | cytosol | 2.7.7.41 | NBPJEL_05345 | -
12-methyl-3-oxo-tetra-decanoyl-ACP:NADP+ oxidoreductase | NADPH + H+ + 12-methyl-3-oxo-tetra-decanoyl-ACP ⇌ NADP + 12-methyl-3-hydroxy-tetra-decanoyl-ACP | cytosol | 1.1.1.0 | NBPJEL_06115 | -
O16 antigen polymerase (periplasm) | 2 O16 antigen undecaprenyl diphosphate ⇌ Bactoprenyl diphosphate + (O16 antigen)x2 undecaprenyl diphosphate | cytosol | - | NBPJEL_00105 or NBPJEL_03090 | -
Peptidoglycan subunit synthesis | Undecaprenyl-diphospho-N-acetylmuramoyl--N-acetylglucosamine-L-ala-D-glu-meso-2-6-diaminopimeloyl-D-ala-D-ala + Peptidoglycan polymer (n-1 subunits) ⇌ Bactoprenyl diphosphate + Peptidoglycan polymer (n subunits) | cytosol | - | NBPJEL_04105 or NBPJEL_08445 | -
iron (III) dicitrate transport via ABC system | H2O [cytosol] + ATP [cytosol] + 2 Citrate [extracellular] + fe3 [extracellular] → ADP [cytosol] + Phosphate [cytosol] + H+ [cytosol] + 2 Citrate [cytosol] + fe3 [cytosol] | several | - | NBPJEL_02335 | -
citrate oxaloacetate-lyase (forming acetate from the pro-S carboxymethyl group of citrate) | Citrate → Acetate + Oxaloacetate | cytosol | 4.1.3.6 | (NBPJEL_07465 and NBPJEL_07470 and NBPJEL_07475) or NBPJEL_07475 | -
14-methyl-3-oxo-hexa-decanoyl-ACP:NADP+ oxidoreductase | NADPH + H+ + 14-methyl-3-oxo-hexa-decanoyl-ACP ⇌ NADP + 14-methyl-3-hydroxy-hexa-decanoyl-ACP | cytosol | 1.1.1.0 | NBPJEL_06115 | -
14-methyl-3-hydroxy-hexa-decanoyl-ACP hydro-lyase | 14-methyl-3-hydroxy-hexa-decanoyl-ACP ⇌ H2O + 14-methyl-trans-hexa-dec-2-enoyl-ACP | cytosol | 4.2.1.0 | NBPJEL_06950 | -
Adenosine 3',5'-bisphosphate 3'-phosphohydrolase | H2O + Adenosine 3-5-bisphosphate → Phosphate + AMP | cytosol | 3.1.3.7 | NBPJEL_05740 | -
fatty-acid--CoA ligase (hexadecenoate), peroxisomal | ATP + CoA + hexadecenoate → PPi + AMP + Hexadecenoyl-CoA | cytosol | - | NBPJEL_06355 | -
3-Phospho-D-glyceroyl phosphate phosphohydrolase | H2O + 1,3-Bisphospho-D-glycerate → Phosphate + H+ + 3-Phosphoglycerate | cytosol | 3.6.1.7 | NBPJEL_06410 | -
11-methyl-3-oxo-dodecanoyl-ACP:NADP+ oxidoreductase | NADPH + H+ + 11-methyl-3-oxo-dodecanoyl-ACP ⇌ NADP + 11-methyl-3-hydroxy-dodecanoyl-ACP | cytosol | 1.1.1.0 | NBPJEL_06115 | -
11-methyl-3-hydroxy-dodecanoyl-ACP hydro-lyase | 11-methyl-3-hydroxy-dodecanoyl-ACP ⇌ H2O + 11-methyl-trans-dodec-2-enoyl-ACP | cytosol | 4.2.1.0 | NBPJEL_06950 | -
15-methyl-3-oxo-hexa-decanoyl-ACP:NADP+ oxidoreductase | NADPH + H+ + 15-methyl-3-oxo-hexa-decanoyl-ACP ⇌ NADP + 15-methyl-3-hydroxy-hexa-decanoyl-ACP | cytosol | 1.1.1.0 | NBPJEL_06115 | -
15-methyl-3-hydroxy-hexa-decanoyl-ACP hydro-lyase | 15-methyl-3-hydroxy-hexa-decanoyl-ACP ⇌ H2O + 15-methyl-trans-hexa-dec-2-enoyl-ACP | cytosol | 4.2.1.0 | NBPJEL_06950 | -
1-octadec-7-enoyl-sn-glycerol 3-phosphate O-acyltransferase (n-C18:1) | H+ + Octadecenoyl-ACP + 1-octadec-11-enoyl-sn-glycerol 3-phosphate → ACP + 1,2-dioctadec-11-enoyl-sn-glycerol 3-phosphate | cytosol | 2.3.1.51 | NBPJEL_05505 | -
CDP-diacylglycerol synthetase (n-C18:1) | CTP + 1,2-dioctadec-11-enoyl-sn-glycerol 3-phosphate → PPi + H+ + CDP-1,2-dioctadec-11-enoylglycerol | cytosol | 2.7.7.41 | NBPJEL_05345 | -
anteisopentadecanoyl-Phosphatidylglycerophosphate phosphohydrolase | H2O + Dianteisopentadecanoylphosphatidylglycerophosphate → Phosphate + H+ + Dianteisopentadecanoylphosphatidylglycerol | cytosol | 3.1.3.27 | NBPJEL_09355 | -
anteisoheptadecanoyl-phosphatidate cytidylyltransferase | CTP + 1,2-dianteisoheptadecanoyl-sn-glycerol 3-phosphate → PPi + H+ + CDP-1,2-dianteisoheptadecanoylglycerol | cytosol | 2.7.7.41 | NBPJEL_05345 | -
3-hydroxyacyl-[acyl-carrier-protein] dehydratase (n-C18:0) | R-3-Hydroxyoctadecanoyl-acyl-carrierprotein- ⇌ H2O + trans-octadec-2-enoyl-[acyl-carrier protein] | cytosol | 4.2.1.61 | NBPJEL_06950 | -
enoyl-[acyl-carrier-protein] reductase (NADH) (n-C18:0) | NADH + H+ + trans-octadec-2-enoyl-[acyl-carrier protein] ⇌ NAD + Octadecanoyl-ACP | cytosol | 1.3.1.9 | NBPJEL_06125 or NBPJEL_06160 | -
anteisoheptadecanoyl-Phosphatidylglycerophosphate phosphohydrolase | H2O + Dianteisoheptadecanoylphosphatidylglycerophosphate → Phosphate + H+ + Dianteisoheptadecanoylphosphatidylglycerol | cytosol | 3.1.3.27 | NBPJEL_09355 | -
2-Acetolactate methylmutase | ALCTT ⇌ 2-Oxo-3-hydroxyisovalerate | cytosol | 5.4.99.3 | NBPJEL_07635 | -
phosphatidylglycerol phosphate phosphatase (n-C14:0) | H2O + Phosphatidylglycerophosphate ditetradecanoyl → Phosphate + H+ + Phosphatidylglycerol ditetradecanoyl | cytosol | 3.1.3.27 | NBPJEL_09355 | -
3-Oxooctodecanoyl-ACP:malonyl-[acyl-carrier-protein] C-acyltransferase (decarboxylating) | hexadecanoyl-acp + Malonyl-acyl-carrierprotein- → CO2 + ACP + 3-Oxooctodecanoyl-ACP | cytosol | 2.3.1.0 | NBPJEL_06100 | -
3-Hydroxyoctodecanoyl-ACP:NADP+ oxidoreductase | NADPH + H+ + 3-Oxooctodecanoyl-ACP ⇌ NADP + 3-Hydroxyoctodecanoyl-ACP | cytosol | 1.1.1.0 | NBPJEL_06115 or NBPJEL_06115 | -
trans-Octodec-2-enoyl-ACP hydro-lyase | 3-Hydroxyoctodecanoyl-ACP ⇌ H2O + trans-Octodec-2-enoyl-ACP | cytosol | 4.2.1.0 | NBPJEL_06950 | -
isopentadecanoyl-lipoteichoic acid synthesis (n=24), linked, N-acetylglucosamine substituted | 24 UDP-N-acetylglucosamine + Isopentadecanoyllipoteichoic acid (n=24), linked, unsubstituted ⇌ 24 UDP + Isopentadecanoyllipoteichoic acid (n=24), linked, N-acetyl-D-glucosamine | cytosol | 2.7.8.- | NBPJEL_08265 | -
9-methyl-3-oxo-decanoyl-ACP:NADP+ oxidoreductase | NADPH + H+ + 9-methyl-3-oxo-decanoyl-ACP ⇌ NADP + 9-methyl-3-hydroxy-decanoyl-ACP | cytosol | 1.1.1.0 | NBPJEL_06115 | -
DNA synthesis | 0.516638 dATP + 0.516638 dCTP + 0.516638 dGTP + 0.516638 TTP → DNA + 2.06655 PPi | cytosol | - | NBPJEL_00040 and NBPJEL_01575 and NBPJEL_02285 and NBPJEL_04825 and NBPJEL_05530 and NBPJEL_07500 and NBPJEL_08920 and NBPJEL_00005 and NBPJEL_00010 and NBPJEL_03370 and NBPJEL_04870 and NBPJEL_05525 and NBPJEL_06555 and NBPJEL_04875 and NBPJEL_06085 and NBPJEL_05425 and NBPJEL_09865 and NBPJEL_03370 | -
FACOAL140(ISO) | ATP + CoA + fa1 → PPi + AMP + fa1coa | cytosol | 6.2.1.3 | NBPJEL_06355 | -
phosphatidylglycerol phosphate phosphatase (n-C14:0) | H2O + Phosphatidylglycerophosphate didodecanoyl → Phosphate + H+ + Phosphatidylglycerol didodecanoyl | cytosol | 3.1.3.27 | NBPJEL_09355 | -
isotetradecanoyl-Phosphatidylglycerophosphate phosphohydrolase | H2O + Diisotetradecanoylphosphatidylglycerophosphate → Phosphate + H+ + Diisotetradecanoylphosphatidylglycerol | cytosol | 3.1.3.27 | NBPJEL_09355 | -
CDP-diacylglycerol synthetase (n-C16:0) | CTP + 1,2-dihexadecanoyl-sn-glycerol 3-phosphate → PPi + H+ + CDP-1,2-dihexadecanoylglycerol | cytosol | 2.7.7.41 | NBPJEL_05345 | -
PPTT | Isopentenyldiphosphate + pendp → PPi + H+ + all-trans-Hexaprenyl diphosphate | cytosol | 2.5.1.-, 2.5.1.33 | NBPJEL_03070 | -
trans-hexaprenyltranstransferase | Isopentenyldiphosphate + all-trans-Hexaprenyl diphosphate → PPi + H+ + all-trans-Heptaprenyl diphosphate | cytosol | 2.5.1.-, 2.5.1.30 | NBPJEL_03070 | -
Propane-1,2-diol:NAD+ 1-oxidoreductase | NADP + 1,2-Propanediol ⇌ NADPH + H+ + Lactaldehyde | cytosol | 1.1.1.21 | NBPJEL_08610 | -
FACOAL170(ISO) | ATP + CoA + fa11 → PPi + AMP + fa11coa | cytosol | 6.2.1.3 | NBPJEL_06355 | -
D-glucose-6-phosphate aldose-ketose-isomerase | D-glucose-6-phosphate ⇌ D-fructose-6-phosphate | cytosol | 5.3.1.9 | NBPJEL_06325 | -
stearoyl-lipoteichoic acid synthesis (n=24), linked, N-acetylglucosamine substituted | 24 UDP-N-acetylglucosamine + Stearoyllipoteichoic acid (n=24), linked, unsubstituted ⇌ 24 UDP + Stearoyllipoteichoic acid (n=24), linked, N-acetyl-D-glucosamine | cytosol | 2.7.8.- | NBPJEL_08265 | -
FACOAL150(ISO) | ATP + CoA + fa3 → PPi + AMP + fa3coa | cytosol | 6.2.1.3 | NBPJEL_06355 | -
isopentadecanoyl-phosphatidate cytidylyltransferase | CTP + 1,2-diisopentadecanoyl-sn-glycerol 3-phosphate → PPi + H+ + CDP-1,2-diisopentadecanoylglycerol | cytosol | 2.7.7.41 | NBPJEL_05345 | -
Dihydrolipoamide:NAD+ oxidoreductase | NAD + Dihydrolipoamide ⇌ NADH + H+ + Lipoamide | cytosol | 1.8.1.4 | NBPJEL_02195 or NBPJEL_06760 | -
isohexadecanoyl-lipoteichoic acid synthesis (n=24), linked, N-acetylglucosamine substituted | 24 UDP-N-acetylglucosamine + Isohexadecanoyllipoteichoic acid (n=24), linked, unsubstituted ⇌ 24 UDP + Isohexadecanoyllipoteichoic acid (n=24), linked, N-acetyl-D-glucosamine | cytosol | 2.7.8.- | NBPJEL_08265 | -
murein D,D-endopeptidase (murein4px4px4p) (periplasm) | H2O + three disacharide linked murein units (tetrapeptide crosslinked tetrapeptide (A2pm->D-ala) & tetrapeptide corsslinked tetrapeptide (A2pm->D-ala)) (middle of chain) ⇌ three disacharide linked murein units (tetrapeptide crosslinked tetrapeptide (A2pm->D-ala), one uncrosslinked tetrapaptide) (middle of chain) | cytosol | - | NBPJEL_01320 | -
6-methyl-3-oxo-heptanoyl-ACP:NADP+ oxidoreductase | NADPH + H+ + 6-methyl-3-oxo-heptanoyl-ACP ⇌ NADP + 6-methyl-3-hydroxy-heptanoyl-ACP | cytosol | 1.1.1.0 | NBPJEL_06115 | -
glycerol-3-phosphate acyltransferase (C16:0) | 2 H+ + Glycerol-3-phosphate + Palmitoyl-ACP → ACP + 1-hexadecanoyl-sn-glycerol 3-phosphate | cytosol | 2.3.1.15 | NBPJEL_06110 | -
mRNA synthesis | 0.400316 CTP + 0.645033 GTP + 0.432248 UTP + 0.524271 ATP → mRNA + 2.00187 PPi | cytosol | - | NBPJEL_05765 and NBPJEL_08145 and NBPJEL_06095 and (NBPJEL_08015 or NBPJEL_08020) and NBPJEL_07845 and NBPJEL_10005 and NBPJEL_03375 | -
3-hydroxyacyl-[acyl-carrier-protein] dehydratase (n-C14:1) | (R)-3-hydroxy-cis-myristol-7-eoyl-[acyl-carrier protein] ⇌ H2O + trans-3-cis-7-myristoleoyl-[acyl-carrier protein] | cytosol | 4.2.1.61 | NBPJEL_06950 | -
8-methyl-3-oxo-decanoyl-ACP:NADP+ oxidoreductase | NADPH + H+ + 8-methyl-3-oxo-decanoyl-ACP ⇌ NADP + 8-methyl-3-hydroxy-decanoyl-ACP | cytosol | 1.1.1.0 | NBPJEL_06115 | -
Acetamide amidohydrolase | H2O + Acetamide → NH3 + Acetate | cytosol | 3.5.1.4 | NBPJEL_01840 | -
4-methyl-3-oxo-hexanoyl-ACP:NADP+ oxidoreductase | NADPH + H+ + 4-methyl-3-oxo-hexanoyl-ACP ⇌ NADP + 4-methyl-3-hydroxy-hexanoyl-ACP | cytosol | 1.1.1.0 | NBPJEL_06115 | -
4-methyl-3-hydroxy-hexanoyl-ACP hydro-lyase | 4-methyl-3-hydroxy-hexanoyl-ACP ⇌ H2O + 4-methyl-trans-hex-2-enoyl-ACP | cytosol | 4.2.1.0 | NBPJEL_06950 | -
phosphatidylglycerol phosphate phosphatase (n-C16:0) | H2O + Phosphatidylglycerophosphate dihexadecanoyl → Phosphate + H+ + Phosphatidylglycerol dihexadecanoyl | cytosol | 3.1.3.27 | NBPJEL_09355 | -
phosphatidylglycerol phosphate phosphatase (n-C18:1) | H2O + Phosphatidylglycerophosphate dioctadec-11-enoyl → Phosphate + H+ + Phosphatidylglycerol dioctadec-11-enoyl | cytosol | 3.1.3.27 | NBPJEL_09355 | -
myristoyl-lipoteichoic acid synthesis (n=24), linked, N-acetylglucosamine substituted | 24 UDP-N-acetylglucosamine + Myristoyllipoteichoic acid (n=24), linked, unsubstituted ⇌ 24 UDP + Myristoyllipoteichoic acid (n=24), linked, N-acetyl-D-glucosamine | cytosol | 2.7.8.- | NBPJEL_08265 | -
Cystathionine L-homocysteine-lyase (deaminating) | H2O + Cystathionine → NH3 + Pyruvate + Homocysteine | cytosol | 4.4.1.8 | NBPJEL_01250 | -
isopentadecanoyl-Phosphatidylglycerophosphate phosphohydrolase | H2O + Diisopentadecanoylphosphatidylglycerophosphate → Phosphate + H+ + Diisopentadecanoylphosphatidylglycerol | cytosol | 3.1.3.27 | NBPJEL_09355 | -
isoheptadecanoyl-phosphatidate cytidylyltransferase | CTP + 1,2-diisoheptadecanoyl-sn-glycerol 3-phosphate → PPi + H+ + CDP-1,2-diisoheptadecanoylglycerol | cytosol | 2.7.7.41 | NBPJEL_05345 | -
10-methyl-3-oxo-dodecanoyl-ACP:NADP+ oxidoreductase | NADPH + H+ + 10-methyl-3-oxo-dodecanoyl-ACP ⇌ NADP + 10-methyl-3-hydroxy-dodecanoyl-ACP | cytosol | 1.1.1.0 | NBPJEL_06115 | -
10-methyl-3-hydroxy-dodecanoyl-ACP hydro-lyase | 10-methyl-3-hydroxy-dodecanoyl-ACP ⇌ H2O + 10-methyl-trans-dodec-2-enoyl-ACP | cytosol | 4.2.1.0 | NBPJEL_06950 | -
12-methyl-3-oxo-tridecanoyl-ACP:NADP+ oxidoreductase | NADPH + H+ + 12-methyl-3-oxo-tridecanoyl-ACP ⇌ NADP + 12-methyl-3-hydroxy-tridecanoyl-ACP | cytosol | 1.1.1.0 | NBPJEL_06115 | -
isotetradecanoyl-lipoteichoic acid synthesis (n=24), linked, N-acetylglucosamine substituted | 24 UDP-N-acetylglucosamine + Isotetradecanoyllipoteichoic acid (n=24), linked, unsubstituted ⇌ 24 UDP + Isotetradecanoyllipoteichoic acid (n=24), linked, N-acetyl-D-glucosamine | cytosol | 2.7.8.- | NBPJEL_08265 | -
polyphosphate kinase | ATP + PPi + H+ ⇌ ADP + Triphosphate | cytosol | 2.7.4.1 | NBPJEL_06515 | -
adenylate kinase (Inorganic triphosphate) | AMP + Triphosphate ⇌ ADP + PPi | cytosol | - | NBPJEL_07875 | -
[c0] | 2 ATP + Reduced-Flavoproteins + 2 Cbi(II) ⇌ 3 H+ + 2 Triphosphate + 2 Adenosyl cobinamide + Oxidized-Flavoproteins | cytosol | 2.5.1.17 | NBPJEL_03765 or NBPJEL_09920 or NBPJEL_05145 or NBPJEL_08685 or NBPJEL_05145 | -
fatty-acid--CoA ligase (octadecenoate) | ATP + CoA + octadecenoate → PPi + AMP + Octadecenoyl-CoA | cytosol | - | NBPJEL_06355 | -
Nucleoside triphosphate pyrophosphorylase (dttp) | H2O + TTP → PPi + 2 H+ + dTMP | cytosol | 3.6.1.- | NBPJEL_02280 | -
aldose reductase (acetol) | NADH + H+ + Acetol ⇌ NAD + (R)-1,2-Propanediol | cytosol | - | NBPJEL_08570 | -
hydrogen:ferredoxin oxidoreductase | 2 H+ + 2 Reducedferredoxin ⇌ 2 Oxidizedferredoxin + H2 | cytosol | 1.12.7.2, 1.12.99.- | NBPJEL_02310 or NBPJEL_09840 | -
Knallgas reaction | O2 + 2 H2 → 2 H2O | cytosol | - | NBPJEL_03420 and NBPJEL_03425 | -
trans,trans,cis-geranylgeranyl-diphosphate:isopentenyl-diphosphategeranylgeranylcistransferase | Isopentenyldiphosphate + trans,trans,cis-Geranylgeranyl diphosphate → PPi + H+ + ditrans,dicis-Pentaprenyl diphosphate | cytosol | 2.5.1.-, 2.5.1.31 | NBPJEL_05350 | -
ditrans,dicis-pentaprenyl-diphosphate:isopentenyl-diphosphatepentaprenylcistransferase | Isopentenyldiphosphate + ditrans,dicis-Pentaprenyl diphosphate → PPi + H+ + ditrans,tricis-Hexaprenyl diphosphate | cytosol | 2.5.1.-, 2.5.1.31 | NBPJEL_05350 | -
ditrans,tricis-hexaprenyl-diphosphate:isopentenyl-diphosphatehexaprenylcistransferase | Isopentenyldiphosphate + ditrans,tricis-Hexaprenyl diphosphate → PPi + H+ + ditrans,tetracis-Heptaprenyl diphosphate | cytosol | 2.5.1.-, 2.5.1.31 | NBPJEL_05350 | -
ditrans,tetracis-heptaprenyl-diphosphate:isopentenyl-diphosphateheptaprenylcistransferase | Isopentenyldiphosphate + ditrans,tetracis-Heptaprenyl diphosphate → PPi + H+ + ditrans,pentacis-Octaprenyl diphosphate | cytosol | 2.5.1.-, 2.5.1.31 | NBPJEL_05350 | -
ditrans,pentacis-octaprenyl-diphosphate:isopentenyl-diphosphateoctaprenylcistransferase | Isopentenyldiphosphate + ditrans,pentacis-Octaprenyl diphosphate → PPi + H+ + ditrans,hexacis-Nonaprenyl diphosphate | cytosol | 2.5.1.-, 2.5.1.31 | NBPJEL_05350 | -
ditrans,hexacis-nonaprenyl-diphosphate:isopentenyl-diphosphatenonaprenylcistransferase | Isopentenyldiphosphate + ditrans,hexacis-Nonaprenyl diphosphate → PPi + H+ + all trans Decaprenyl diphosphate | cytosol | 2.5.1.-, 2.5.1.31 | NBPJEL_05350 | -
di-trans,poly-cis-decaprenyl-diphosphate:isopentenyl-diphosphate undecaprenylcistransferase | Isopentenyldiphosphate + all trans Decaprenyl diphosphate → PPi + H+ + Bactoprenyl diphosphate | cytosol | 2.5.1.-, 2.5.1.31 | NBPJEL_05350 | -
sul00008_c | L-Lactate + DsrC-disulfide-form → DsrC-L-Cysteine + Pyruvate | cytosol | - | NBPJEL_09010 and NBPJEL_09005 | -
rxn04132 | H2O + 5-Hydroxyisourate → CO2 + H+ + (R)-Allantoin | cytosol | - | - | -
ATP aminohydrolase | H2O + ATP + H+ → NH3 + ITP | cytosol | 3.5.4.18 | - | -
rxn04133 | H2O + 5-Hydroxyisourate → CO2 + H+ + Allantoin | cytosol | - | - | -
RXN-13329 | NH3 + Glyoxalate → H2O + Iminoglycine | cytosol | - | - | -
enterobactin Fe(III) binding (spontaneous) | Enterobactin + fe3 ⇌ Fe-enterochlin | extracellular | - | - | -
2C-methyl-D-erythritol 2,4 cyclodiphosphate dehydratase | NADH + H+ + 2-C-methyl-D-erythritol2-4-cyclodiphosphate → H2O + NAD + 1-Hydroxy-2-methyl-2-butenyl 4-diphosphate | cytosol | - | - | -
NCAIR synthetase and NCAIR mutase | ATP + H2CO3 + AIR → ADP + Phosphate + H+ + 5'-Phosphoribosyl-4-carboxy-5-aminoimidazole | cytosol | - | - | -
L-methionine S-oxide reductase (H2O2) | H2O + L-Methionine S-oxide → H2O2 + L-Methionine | cytosol | - | - | -
sulfoethylcysteine synthase | NADH + H+ + 2-(sulfomethyl)thiazolidine-4-carboxylic acid → NAD + sulfoethylcysteine | cytosol | - | - | -
7,8-didemethyl-8-hydroxy-5-deazariboflavin synthetase | H2O + 2 NADP + p-hydroxyphenylpyruvate + 4--1-D-Ribitylamino-5-aminouracil → 7,8-didemethyl-8-hydroxy-5-deazariboflavin + 2 NADPH + NH3 + 2 H+ + Oxalate | cytosol | - | - | -
2-phospho-L-lactate synthase | GTP + L-Lactate → GDP + H+ + 2-phospho-L-lactate | cytosol | - | - | -
LPPG synthetase | 2-phospho-L-lactate + GTP → lactyl-(2)-diphospho-(5')-guanosine + PPi | cytosol | - | - | -
threo-iso(homo)2citrate dehydrogenase | NAD + (-)threo-iso(homo)2citrate → NADH + CO2 + 2-oxoheptanedioic acid | cytosol | - | - | -
alpha-ketopimelate:CoA ligase | 2-oxoheptanedioic acid + H2O + Acetyl-CoA → (R)-(homo)3citrate + CoA + H+ | cytosol | - | - | -
O3-acetyl-L-serine:thiosulfate 2-amino-2-carboxyethyltransferase (reducing, L-cysteine-forming) | H2S2O3 + O-Acetyl-L-serine + trdrd → Acetate + H+ + Sulfite + L-Cysteine + trdox | cytosol | 2.5.1.47, 2.5.1.49 | NBPJEL_00680 or NBPJEL_08505 | -
peptide-methionine:thioredoxin-disulfide S-oxidoreductase | H2O + trdox + Peptide-L-methionine ⇌ trdrd + Peptide-L-methionine (R)-S-oxide | cytosol | 1.8.4.12 | NBPJEL_06505 | -